Fructose and mannose metabolism in Chlamydomonas reinhardtii
Subsystem of C_reinhardtii_iCre1355_auto (ankueken/network_reduction_by_balanced_complexes), a genome-scale metabolic model of Chlamydomonas reinhardtii. It holds 16 reactions and 15 genes.

reaction | equation | compartment | EC | gene rule | PMID
ATP:D-mannose 6-phosphotransferase | ATP + D-Mannose => ADP + H+ + D-Mannose 6-phosphate | cytosol | - | Cre01.g032700.t1.2 or Cre02.g117500.t1.2 | -
D-mannose-6-phosphate aldose-ketose-isomerase | D-Mannose 6-phosphate => beta-D-Fructose 6-phosphate | cytosol | 5.3.1.8 | Cre02.g147650.t1.2 | -
ATP:D-fructose-6-phosphate 2-phosphotransferase | ATP + beta-D-Fructose 6-phosphate => ADP + D-Fructose 2,6-bisphosphate + H+ | cytosol | 2.7.1.105 | (Cre16.g691888.t1.1 or Cre16.g691888.t2.1) or Cre16.g652150.t1.2 | -
D-Fructose-2,6-bisphosphate 2-phosphohydrolase | D-Fructose 2,6-bisphosphate + H2O => beta-D-Fructose 6-phosphate + Phosphate | cytosol | 3.1.3.46 | Cre16.g652150.t1.2 | -
D-mannose-6-phosphate aldose-ketose-isomerase | beta-D-Fructose 6-phosphate => D-Mannose 6-phosphate | cytosol | 5.3.1.8 | Cre02.g147650.t1.2 | -
D-Mannose 6-phosphate 1,6-phosphomutase | D-Mannose 6-phosphate => D-mannose 1-phosphate | cytosol | - | Cre03.g144707.t1.1 or Cre14.g626900.t1.2 | -
GTP:alpha-D-mannose-1-phosphate guanylyltransferase | GTP + H+ + D-mannose 1-phosphate => GDP-D-mannose + Diphosphate | cytosol | - | Cre16.g672800.t1.2 | -
D-Mannose 6-phosphate 1,6-phosphomutase | D-mannose 1-phosphate => D-Mannose 6-phosphate | cytosol | - | Cre03.g144707.t1.1 or Cre14.g626900.t1.2 | -
alpha-D-Glucose aldose-ketose-isomerase | alpha-D-glucose => beta-D-fructose | chloroplast | 5.3.1.7 | Cre12.g531150.t1.1 | -
alpha-D-Glucose aldose-ketose-isomerase | beta-D-fructose => alpha-D-glucose | chloroplast | 5.3.1.7 | Cre12.g531150.t1.1 | -
D-Glucitol:NADP+ 1-oxidoreductase | alpha-D-glucose + H+ + Nicotinamide adenine dinucleotide phosphate - reduced => Nicotinamide adenine dinucleotide phosphate + D-Sorbitol | chloroplast | 1.1.1.2, 1.1.1.21 | Cre04.g216350.t1.2 or Cre06.g276050.t1.2 | -
D-Glucitol:NADP+ 1-oxidoreductase | Nicotinamide adenine dinucleotide phosphate + D-Sorbitol => alpha-D-glucose + H+ + Nicotinamide adenine dinucleotide phosphate - reduced | chloroplast | 1.1.1.2, 1.1.1.21 | Cre04.g216350.t1.2 or Cre06.g276050.t1.2 | -
D-mannose aldose-ketose-isomerase | beta-D-fructose => D-Mannose | chloroplast | - | - | -
D-mannose aldose-ketose-isomerase | D-Mannose => beta-D-fructose | chloroplast | - | - | -
D-Fructose 1-phosphate D-glyceraldehyde-3-phosphate-lyase | D-fructose 1-phosphate => Dihydroxyacetone phosphate + D-Glyceraldehyde | chloroplast | 4.1.2.13 | (Cre01.g006950.t1.1 or Cre01.g006950.t2.1) or Cre02.g093450.t1.2 | -
D-Fructose 1-phosphate D-glyceraldehyde-3-phosphate-lyase | Dihydroxyacetone phosphate + D-Glyceraldehyde => D-fructose 1-phosphate | chloroplast | 4.1.2.13 | (Cre01.g006950.t1.1 or Cre01.g006950.t2.1) or Cre02.g093450.t1.2 | -